Inositol phosphate metabolism in Sarcina nov ERR1203922
Subsystem of AGORA2 Sarcina nov ERR1203922, a genome-scale metabolic model of Sarcina nov ERR1203922, version 2.01. It holds 7 reactions and 6 genes.

1. inositol 2 dehydrogenase, EC 1.1.1.18
   myo-inositol + NAD+ -> 2-Inosose + H+ + NADH  (cytosol)
   Genes: ERR1203922.contigs.RAST.CDS.49
   MetaNetX MNXR3109

2. 2-Inosose dehydratase, EC 4.2.1.44
   2-Inosose -> D-2,3-Diketo 4-deoxy-epi-inositol + H2O  (cytosol)
   Genes: ERR1203922.contigs.RAST.CDS.47
   MetaNetX MNXR73960

3. D-2,3-Diketo 4-deoxy-epi-inositol dehydratase, EC 3.7.1
   D-2,3-Diketo 4-deoxy-epi-inositol + H2O -> 2-deoxy-5-keto-D-gluconic acid + H+  (cytosol)
   Genes: ERR1203922.contigs.RAST.CDS.45
   MetaNetX MNXR87216

4. 5-deoxy-glucuronate isomerase (EC 5.3.1.-), EC 5.3.1.30
   5-Deoxy glucuronic acid <-> 2-deoxy-5-keto-D-gluconic acid  (cytosol)
   Genes: ERR1203922.contigs.RAST.CDS.44
   MetaNetX MNXR18179

5. 2-Deoxy-5-Keto-D-gluconate kinase, EC 2.7.1.92
   ATP + 2-deoxy-5-keto-D-gluconic acid -> ADP + 6-phosphonato-5-dehydro-2-deoxy-D-gluconate(3-) + H+  (cytosol)
   Genes: ERR1203922.contigs.RAST.CDS.43 and ERR1203922.contigs.RAST.CDS.44
   MetaNetX MNXR8291

6. 2-Deoxy-5-keto-D-gluconate 6-phosphate aldolase, EC 4.1.2.29
   6-phosphonato-5-dehydro-2-deoxy-D-gluconate(3-) -> Dihydroxyacetone phosphate + 3-oxopropanoate  (cytosol)
   Genes: ERR1203922.contigs.RAST.CDS.42
   MetaNetX MNXR7164

7. D-2,3-Dikety 4-deoxy-epi-inisitol dehydratase, EC 3.7.1.22
   D-2,3-Diketo 4-deoxy-epi-inositol + H2O -> 5-Deoxy glucuronic acid + H+  (cytosol)
   Genes: ERR1203922.contigs.RAST.CDS.45
   MetaNetX MNXR75503